One subsystem of Model Exported from COBRA Toolbox (hongzhonglu/yeast_GEM_multi_omics_analysis), a genome-scale metabolic model of Saccharomyces cerevisiae S288C: 26 reactions and 43 genes.

reaction | equation | compartment | EC | gene rule | PMID
mitochondrial alcohol dehydrogenase | acetaldehyde + H+ + NADH => ethanol + NAD | cytoplasm | - | ADH4 [YGL256W] or ADH3 [YMR083W] | -
aldehyde dehydrogenase (acetylaldehyde, NAD) | acetaldehyde + H2O + NAD => acetate + 2 H+ + NADH | cytoplasm | - | ALD4 [YOR374W] | -
D-fructose 1-phosphate D-glyceraldehyde-3-phosphate-lyase | D-fructose 1-phosphate <=> D-glyceraldehyde + dihydroxyacetone phosphate | cytoplasm | - | FBA1 [YKL060C] | -
fructose-bisphosphate aldolase | D-fructose 1,6-bisphosphate <=> dihydroxyacetone phosphate + glyceraldehyde 3-phosphate | cytoplasm | - | FBA1 [YKL060C] | -
sedoheptulose 1,7-bisphosphate D-glyceraldehyde-3-phosphate-lyase | sedoheptulose 1,7-bisphosphate <=> D-erythrose 4-phosphate + dihydroxyacetone phosphate | cytoplasm | - | FBA1 [YKL060C] | -
triose-phosphate isomerase | dihydroxyacetone phosphate <=> glyceraldehyde 3-phosphate | cytoplasm | - | TPI1 [YDR050C] | -
glyceraldehyde-3-phosphate dehydrogenase | glyceraldehyde 3-phosphate + NAD + phosphate <=> 1,3-bisphospho-D-glycerate + H+ + NADH | cytoplasm | - | TDH3 [YGR192C] or TDH1 [YJL052W] or TDH2 [YJR009C] | -
diphosphoglyceromutase | 1,3-bisphospho-D-glycerate <=> 2,3-bisphospho-D-glyceric acid + H+ | cytoplasm | - | GPM1 [YKL152C] | -
phosphoglycerate kinase | 1,3-bisphospho-D-glycerate + ADP <=> 3-phosphonato-D-glycerate(3-) + ATP | cytoplasm | - | PGK1 [YCR012W] | -
phosphoglycerate mutase | 3-phosphonato-D-glycerate(3-) <=> 2-phospho-D-glyceric acid | cytoplasm | - | YOR283W or GPM1 [YKL152C] | -
enolase | 2-phospho-D-glyceric acid <=> H2O + phosphoenolpyruvate | cytoplasm | - | ERR2 [YPL281C] or ENO1 [YGR254W] or ENO2 [YHR174W] or ERR3 [YMR323W] or ERR1 [YOR393W] | -
pyruvate kinase | ADP + H+ + phosphoenolpyruvate => ATP + pyruvate | cytoplasm | - | CDC19 [YAL038W] or PYK2 [YOR347C] | -
pyruvate decarboxylase | H+ + pyruvate => acetaldehyde + CO2 | cytoplasm | - | PDC6 [YGR087C] or PDC1 [YLR044C] or PDC5 [YLR134W] | -
aldehyde dehydrogenase (acetaldehyde, NADP) | acetaldehyde + H2O + NADP(+) => acetate + 2 H+ + NADPH | cytoplasm | - | ALD6 [YPL061W] | -
pyruvate decarboxylase (acetoin-forming) | acetaldehyde + H+ + pyruvate => (R)-acetoin + CO2 | cytoplasm | - | PDC6 [YGR087C] or PDC1 [YLR044C] or PDC5 [YLR134W] | -
alcohol dehydrogenase, (acetaldehyde to ethanol) | acetaldehyde + H+ + NADH => ethanol + NAD | cytoplasm | - | ADH5 [YBR145W] or ADH1 [YOL086C] | -
acetaldehyde dehydrogenase | acetaldehyde + H2O + NAD => acetate + 2 H+ + NADH | cytoplasm | - | HFD1 [YMR110C] or ALD2 [YMR170C] or ALD5 [YER073W] or ALD4 [YOR374W] | -
hexokinase (D-fructose:ATP) | ATP + D-fructose => ADP + D-fructose 6-phosphate + H+ | cytoplasm | - | NGK1 [YLR446W] or HXK1 [YFR053C] or HXK2 [YGL253W] | -
glucose-6-phosphate isomerase | D-glucose 6-phosphate <=> D-fructose 6-phosphate | cytoplasm | - | PGI1 [YBR196C] | -
hexokinase (D-glucose:ATP) | ATP + D-glucose => ADP + D-glucose 6-phosphate + H+ | cytoplasm | - | NGK1 [YLR446W] or GLK1 [YCL040W] or HXK1 [YFR053C] or HXK2 [YGL253W] or EMI2 [YDR516C] | -
hexokinase (D-mannose:ATP) | ATP + D-mannose => ADP + D-mannose 6-phosphate + H+ | cytoplasm | - | NGK1 [YLR446W] or HXK1 [YFR053C] or HXK2 [YGL253W] | -
phosphoenolpyruvate carboxykinase | ATP + oxaloacetate => ADP + CO2 + phosphoenolpyruvate | cytoplasm | - | PCK1 [YKR097W] | -
pyruvate dehydrogenase | CoA + NAD + pyruvate => acetyl-CoA + CO2 + NADH | cytoplasm | - | PDB1 [YBR221C] and PDA1 [YER178W] and LPD1 [YFL018C] and PDX1 [YGR193C] and LAT1 [YNL071W] | -
alpha-D-Glucose 6-phosphate ketol-isomerase | alpha-D-Glucose 6-phosphate <=> beta-D-Glucose 6-phosphate | cytoplasm | - | YMR099C | -
phosphofructokinase (s7p) | ATP + sedoheptulose 7-phosphate => ADP + H+ + sedoheptulose 1,7-bisphosphate | cytoplasm | - | PFK1 [YGR240C] and PFK2 [YMR205C] | -
sedoheptulose bisphosphatase | H2O + sedoheptulose 1,7-bisphosphate => phosphate + sedoheptulose 7-phosphate | cytoplasm | - | SHB17 [YKR043C] | -

Subsystem: Glycolysis / gluconeogenesis